Pantothenate and CoA Biosynthesis in Yarrowia lipolytica CLIB122
Subsystem of Model Exported from COBRA Toolbox (hongzhonglu/Unified_Yeast_GEMs_Database), a genome-scale metabolic model of Yarrowia lipolytica CLIB122. It holds 15 reactions and 10 genes.

1. adenosylmethionine 8 amino 7 oxononanoate transaminase, EC 2.6.1.62
   8 Amino 7 oxononanoate + S Adenosyl L methionine ⇌ S Adenosyl 4 methylthio 2 oxobutanoate + 7 8 Diaminononanoate  (cytoplasm)
   Genes: COBRAProtein98

2. dethiobiotin synthase
   ATP + CO2 + 7 8 Diaminononanoate ⇌ 3 H + Phosphate + ADP + Dethiobiotin  (cytoplasm)

3. biotin synthase, EC 2.8.1.6
   Dethiobiotin + Sulfur ⇌ 2 H + Biotin  (cytoplasm)
   Genes: COBRAProtein152

4. aspartate 1 decarboxylase, EC 4.1.1.11, 4.1.1.15
   H + L_Aspartate → CO2 + beta_Alanine  (cytoplasm)

5. pantothenate synthase, EC 6.3.2.1
   ATP + beta_Alanine + R Pantoate → H + AMP + Diphosphate + R Pantothenate  (cytoplasm)
   Genes: COBRAProtein485

6. pantothenate kinase, EC 2.7.1.33
   ATP + R Pantothenate → H + ADP + D 4 Phosphopantothenate  (cytoplasm)
   Genes: COBRAProtein517

7. phosphopantothenate cysteine ligase, EC 6.3.2.5
   L_Cysteine + CTP + D 4 Phosphopantothenate → H + Diphosphate + CMP + N R 4 Phosphopantothenoyl L cysteine  (cytoplasm)
   Genes: COBRAProtein523

8. phosphopantothenoylcysteine decarboxylase, EC 4.1.1.36
   H + N R 4 Phosphopantothenoyl L cysteine → CO2 + Pantetheine 4 phosphate  (cytoplasm)
   Genes: COBRAProtein479

9. pantetheine phosphate adenylyltransferase, EC 2.7.7.3
   H + ATP + Pantetheine 4 phosphate → Diphosphate + Dephospho_CoA  (cytoplasm)
   Genes: COBRAProtein538

10. dephospho CoA kinase, EC 2.7.1.24
   ATP + Dephospho_CoA → H + ADP + Coenzyme_A  (cytoplasm)

11. 2 dehydropantoate 2 reductase mitochondrial, EC 1.1.1.169
   2_Dehydropantoate + H + Nicotinamide adenine dinucleotide phosphate reduced → NADP+ + R Pantoate  (mitochondrion)
   Genes: COBRAProtein236

12. 3 methyl 2 oxobutanoate hydroxymethyltransferase, EC 2.1.2.11
   H2O + 5 10 Methylenetetrahydrofolate + 3 Methyl 2 oxobutanoate → 2_Dehydropantoate + 5 6 7 8 Tetrahydrofolate  (cytoplasm)
   Genes: COBRAProtein449

13. 2 dehydropantoate 2 reductase, EC 1.1.1.169
   H + Nicotinamide adenine dinucleotide phosphate reduced + 2_Dehydropantoate → NADP+ + R Pantoate  (cytoplasm)
   Genes: COBRAProtein235

14. panthetheine phosphate adenylyltransferase, EC 2.7.7.3
   H + ATP + Pantetheine 4 phosphate → Diphosphate + Dephospho_CoA  (mitochondrion)
   Genes: COBRAProtein538

15. dephospho CoA kinase mitochondrial, EC 2.7.1.24
   ATP + Dephospho_CoA → H + Coenzyme_A + ADP  (mitochondrion)